One subsystem of AGORA2 Escherichia coli O104 H4 str ON2010, a genome-scale metabolic model of Escherichia coli O104 H4 str ON2010, version 2.01: 6 reactions and 11 genes.

- D-Glucose 1-phosphate + GTP + H+ → GDP-glucose + Diphosphate in the cytosol. GTP:alpha-D-glucose-1-phosphate guanylyltransferase, encoded by O77_RS0105320 or WP_000011590.1.
- CDP-3,6-dideoxy-D-glucose ⇌ CDP-3,6-dideoxy-D-mannose in the cytosol. CDP-3,6-dideoxy-D-glucose 2-epimerase, encoded by O77_RS0111620 or O77_RS0121475.
- ADP + D-Glucose 1-phosphate + H+ ⇌ ADP alpha-D-glucoside(2-) + phosphate in the cytosol. ADP:glucose-1-phosphate adenylyltransferase, encoded by WP_001090348.1.
- dTTP + D-Glucose 1-phosphate + H+ → dTDP-glucose(2-) + Diphosphate in the cytosol. Glucose-1-Phosphate Thymidylyltransferase (EC 2.7.7.24), encoded by O77_RS0121490 or O77_RS0102365.
- dTDP-glucose(2-) → dTDP-4-dehydro-6-deoxy-alpha-D-glucose(2-) + H2O in the cytosol. DTDPglucose 4, 6-Dehydratase (EC 4.2.1.46), encoded by WP_001226604.1 or O77_RS0121485.
- ATP + alpha-D-Ribose 5-phosphate ⇌ ADP + H+ + D-Ribose 1,5-bisphosphate in the cytosol. ATP:D-ribose-5-phosphate 1-phosphotransferase, encoded by WP_000068079.1 or O77_RS0107105.

Subsystem: Nucleotide sugar metabolism